Psychrobacter_sp_A36_bc80_testmultiplegenomes (TheMEMOLab/SalmonMicrobialGenomeAtlas_SMGA): Propanoate metabolism
Organism: an organism or community that the file does not name
9 reactions and 21 genes.

1. Acetoacetyl Coenzyme A:Acetate Coa-Transferase, EC 6.2.1.16
   Acetoacetate + ATP + CoA => Acetoacetyl-CoA + AMP + Diphosphate  (cytosol)
   Genes: (Psychrobacter_sp._A36_bc80__testmultiplegenomes.RAST.CDS.106 or Psychrobacter_sp._A36_bc80__testmultiplegenomes.RAST.CDS.107) and (Psychrobacter_sp._A36_bc80__testmultiplegenomes.RAST.CDS.3532 or Psychrobacter_sp._A36_bc80__testmultiplegenomes.RAST.CDS.1317 or Psychrobacter_sp._A36_bc80__testmultiplegenomes.RAST.CDS.2393 or Psychrobacter_sp._A36_bc80__testmultiplegenomes.RAST.CDS.3531 or Psychrobacter_sp._A36_bc80__testmultiplegenomes.RAST.CDS.1316 or Psychrobacter_sp._A36_bc80__testmultiplegenomes.RAST.CDS.2392 or Psychrobacter_sp._A36_bc80__testmultiplegenomes.RAST.CDS.1315 or Psychrobacter_sp._A36_bc80__testmultiplegenomes.RAST.CDS.365)

2. Acetate Coenzyme A Ligase (ADP-Forming), EC 6.2.1.13
   ATP + CoA + Propionate => ADP + phosphate + Propanoyl-CoA  (cytosol)
   Genes: Psychrobacter_sp._A36_bc80__testmultiplegenomes.RAST.CDS.2860 or Psychrobacter_sp._A36_bc80__testmultiplegenomes.RAST.CDS.2861 or Psychrobacter_sp._A36_bc80__testmultiplegenomes.RAST.CDS.2859

3. Acylyl-CoA reductase
   H+ + NADPH + acryloyl-CoA(4-) <=> NADP+ + Propanoyl-CoA  (cytosol)
   Genes: Psychrobacter_sp._A36_bc80__testmultiplegenomes.RAST.CDS.668

4. 2-Methylcitrate Synthase, EC 2.3.3.5
   H2O + Oxaloacetate + Propanoyl-CoA => 2-methylcitrate(3-) + CoA + H+  (cytosol)
   Genes: Psychrobacter_sp._A36_bc80__testmultiplegenomes.RAST.CDS.2586

5. 2-methylcitrate dehydratase, EC 4.2.1.79
   2-methylcitrate(3-) => (Z)-but-2-ene-1,2,3-tricarboxylate + H2O  (cytosol)
   Genes: Psychrobacter_sp._A36_bc80__testmultiplegenomes.RAST.CDS.2571

6. 2-Methylisocitrate Dehydratase, EC 4.2.1.99
   (Z)-but-2-ene-1,2,3-tricarboxylate + H2O <=> (2S,3R)-3-hydroxybutane-1,2,3-tricarboxylate  (cytosol)
   Genes: Psychrobacter_sp._A36_bc80__testmultiplegenomes.RAST.CDS.3462 or Psychrobacter_sp._A36_bc80__testmultiplegenomes.RAST.CDS.3463

7. methylisocitrate lyase, EC 4.1.3.30
   (2S,3R)-3-hydroxybutane-1,2,3-tricarboxylate <=> Pyruvate + Succinate  (cytosol)
   Genes: Psychrobacter_sp._A36_bc80__testmultiplegenomes.RAST.CDS.2588

8. Phosphate acetyltransferase, EC 2.3.1.222, 2.3.1.8
   phosphate + Propanoyl-CoA => CoA + Propanoyl phosphate  (cytosol)
   Genes: Psychrobacter_sp._A36_bc80__testmultiplegenomes.RAST.CDS.287 or Psychrobacter_sp._A36_bc80__testmultiplegenomes.RAST.CDS.288

9. Acetyl Coenzyme A Synthase (Propionate), EC 6.2.1.17
   ATP + CoA + Propionate => AMP + Propanoyl-CoA + Diphosphate  (cytosol)
   Genes: Psychrobacter_sp._A36_bc80__testmultiplegenomes.RAST.CDS.2860 or Psychrobacter_sp._A36_bc80__testmultiplegenomes.RAST.CDS.2861 or Psychrobacter_sp._A36_bc80__testmultiplegenomes.RAST.CDS.2859

Genes: Psychrobacter_sp._A36_bc80__testmultiplegenomes.RAST.CDS.106, Psychrobacter_sp._A36_bc80__testmultiplegenomes.RAST.CDS.107, Psychrobacter_sp._A36_bc80__testmultiplegenomes.RAST.CDS.3532, Psychrobacter_sp._A36_bc80__testmultiplegenomes.RAST.CDS.1317, Psychrobacter_sp._A36_bc80__testmultiplegenomes.RAST.CDS.2393, Psychrobacter_sp._A36_bc80__testmultiplegenomes.RAST.CDS.3531, Psychrobacter_sp._A36_bc80__testmultiplegenomes.RAST.CDS.1316, Psychrobacter_sp._A36_bc80__testmultiplegenomes.RAST.CDS.2392, Psychrobacter_sp._A36_bc80__testmultiplegenomes.RAST.CDS.1315, Psychrobacter_sp._A36_bc80__testmultiplegenomes.RAST.CDS.365, Psychrobacter_sp._A36_bc80__testmultiplegenomes.RAST.CDS.2860, Psychrobacter_sp._A36_bc80__testmultiplegenomes.RAST.CDS.2861, Psychrobacter_sp._A36_bc80__testmultiplegenomes.RAST.CDS.2859, Psychrobacter_sp._A36_bc80__testmultiplegenomes.RAST.CDS.668, Psychrobacter_sp._A36_bc80__testmultiplegenomes.RAST.CDS.2571, Psychrobacter_sp._A36_bc80__testmultiplegenomes.RAST.CDS.2588, Psychrobacter_sp._A36_bc80__testmultiplegenomes.RAST.CDS.2586, Psychrobacter_sp._A36_bc80__testmultiplegenomes.RAST.CDS.3462, Psychrobacter_sp._A36_bc80__testmultiplegenomes.RAST.CDS.3463, Psychrobacter_sp._A36_bc80__testmultiplegenomes.RAST.CDS.287, Psychrobacter_sp._A36_bc80__testmultiplegenomes.RAST.CDS.288